# Cardiolipin Biosynthesis CL(a-13:0/a-13:0/a-13:0/a-15:0)[rac] (SMP0538843)

Organism: Bos taurus
Category: Metabolite Pathway / Metabolic
Propagated by homology from SMP0356178

## Reactions among these elements
1. Dihydroxyacetone phosphate + NADH => Glycerol 3-phosphate + NAD; enzyme: Glycerol-3-phosphate dehydrogenase [NAD(+)], cytoplasmic (GPD1)
2. Anteisotridecanoyl-CoA + Glycerol 3-phosphate => Coenzyme A + LysoPA(a-13:0/0:0); enzyme: Glycerol-3-phosphate acyltransferase
3. LysoPA(a-13:0/0:0) + Anteisotridecanoyl-CoA => PA(a-13:0/a-13:0) + Coenzyme A; enzyme: 1-Acyl-sn-glycerol-3-phosphate acyltransferase epsilon
4. Cytidine triphosphate + PA(a-13:0/a-13:0) => Pyrophosphate + CDP-DG(a-13:0/a-13:0); enzyme: Phosphatidate cytidylyltransferase 2
5. CDP-DG(a-13:0/a-13:0) + Glycerol 3-phosphate => PGP(a-13:0/a-13:0) + Cytidine monophosphate; enzyme: CDP-diacylglycerol--glycerol-3-phosphate 3-phosphatidyltransferase, mitochondrial

## Proteins
Glycerol-3-phosphate dehydrogenase [NAD(+)], cytoplasmic (GPD1, Q5EA88); Glycerol-3-phosphate dehydrogenase [NAD(+)], cytoplasmic (GPD1, Q2HJE6); Phosphatidate cytidylyltransferase 2 (CDS2, A0JNC1); CDP-diacylglycerol--glycerol-3-phosphate 3-phosphatidyltransferase, mitochondrial (PGS1, Q2KJ28); Glycerol-3-phosphate acyltransferase; 1-Acyl-sn-glycerol-3-phosphate acyltransferase epsilon; Phosphatidylglycerophosphatase and protein-tyrosine phosphatase 1; Cardiolipin synthase

## Genes in the diagram
GPAM, AGPAT4, PTPMT1, CRLS1

## Metabolites
Anteisotridecanoyl-CoA; CDP-DG(a-13:0/a-13:0); CDP-DG(a-13:0/a-15:0); Coenzyme A; Cytidine monophosphate; Cytidine triphosphate; Dihydroxyacetone phosphate; Glycerol 3-phosphate; Hydrogen Ion; LysoPA(a-13:0/0:0); NAD; NADH; PA(a-13:0/a-13:0); PG(16:0/16:0); PGP(a-13:0/a-13:0); Phosphate; Pyrophosphate; Water

## Description
Cardiolipin (CL) is an important component of the inner mitochondrial membrane where it constitutes about 20% of the total lipid composition. It is essential for the optimal function of numerous enzymes that are involved in mitochondrial energy metabolism (Wikipedia). Cardiolipin biosynthesis occurs mainly in the mitochondria, but there also exists an alternative synthesis route for CDP-diacylglycerol that takes place in the endoplasmic reticulum. This second route may supplement this pathway. All membrane-localized enzymes are coloured dark green in the image. First, dihydroxyacetone phosphate (or glycerone phosphate) from glycolysis is used by the cytosolic enzyme glycerol-3-phosphate dehydrogenase [NAD(+)] to synthesize sn-glycerol 3-phosphate. Second, the mitochondrial outer membrane enzyme glycerol-3-phosphate acyltransferase esterifies an acyl-group to the sn-1 position of sn-glycerol 3-phosphate to form 1-acyl-sn-glycerol 3-phosphate (lysophosphatidic acid or LPA). Third, the enzyme 1-acyl-sn-glycerol-3-phosphate acyltransferase converts LPA into phosphatidic acid (PA or 1,2-diacyl-sn-glycerol 3-phosphate) by esterifying an acyl-group to the sn-2 position of the glycerol backbone. PA is then transferred to the inner mitochondrial membrane to continue cardiolipin synthesis. Fourth, magnesium-dependent phosphatidate cytidylyltransferase catalyzes the conversion of PA into CDP-diacylglycerol. Fifth, CDP-diacylglycerol--glycerol-3-phosphate 3-phosphatidyltransferase synthesizes phosphatidylglycerophosphate (PGP). Sixth, phosphatidylglycerophosphatase and protein-tyrosine phosphatase dephosphorylates PGP to form phosphatidylglycerol (PG). Last, cardiolipin synthase catalyzes the synthesis of cardiolipin by transferring a phosphatidyl group from a second CDP-diacylglycerol to PG. It requires a divalent metal cation cofactor.

## References
PMID 16305752, PMID 16276094, PMID 19393038